Pathway: Microbial metabolism in diverse environments - Xanthomonas campestris pv. campestris 8004 (part 2 of 2)
KEGG pathway xcb01120
Organism: Xanthomonas campestris pv. campestris 8004 (Prokaryotes > Bacteria > other Gammaproteobacteria > Xanthomonas)
Projected from a reference pathway through KEGG orthologs, so not all of it need apply to this organism.

Further reactions
  D-Ribose 5-phosphate <=> 5-Phospho-alpha-D-ribose 1-diphosphate. ATP + D-Ribose 5-phosphate <=> AMP + 5-Phospho-alpha-D-ribose 1-diphosphate (R01049, EC 2.7.6.1). Catalysed by ribose-phosphate pyrophosphokinase: XC_3358.
  Hydrogen sulfide + O-Acetyl-L-serine <=> Acetate + L-Cysteine. O-Acetyl-L-serine + Hydrogen sulfide <=> L-Cysteine + Acetate (R00897, EC 2.5.1.47). Catalysed by cysteine synthase: XC_0982, XC_3655.
  L-Serine <=> 5,10-Methylenetetrahydromethanopterin. L-Serine + 5,6,7,8-Tetrahydromethanopterin <=> 5,10-Methylenetetrahydromethanopterin + Glycine + H2O (R09099, EC 2.1.2.1). Catalysed by glycine hydroxymethyltransferase: XC_3544.
  2-Phospho-D-glycerate <=> 3-Phospho-D-glycerate (R01518, EC 5.4.2.11). Catalysed by 2,3-bisphosphoglycerate-dependent phosphoglycerate mutase: XC_1404, XC_3488.
  alpha-D-Glucose 6-phosphate <=> beta-D-Fructose 6-phosphate (R02740, EC 5.3.1.9). Catalysed by glucose-6-phosphate isomerase: XC_2465.
  Homogentisate <=> 4-Maleylacetoacetate. Homogentisate + Oxygen <=> 4-Maleylacetoacetate (R02519, EC 1.13.11.5). Catalysed by homogentisate 1,2-dioxygenase: XC_0452.
  4-Maleylacetoacetate <=> 4-Fumarylacetoacetate (R03181, EC 5.2.1.2). Catalysed by maleylacetoacetate isomerase: XC_3641.
  3-Fumarylpyruvate <=> Fumarate + Pyruvate. 3-Fumarylpyruvate + H2O <=> Fumarate + Pyruvate (R01085, EC 3.7.1.20). Catalysed by fumarylpyruvate hydrolase: XC_1010.
  3,4-Dihydroxybenzoate <=> 3-Carboxy-cis,cis-muconate. 3,4-Dihydroxybenzoate + Oxygen <=> 3-Carboxy-cis,cis-muconate (R01631, EC 1.13.11.3). Catalysed by protocatechuate 3,4-dioxygenase, alpha subunit: XC_0380; protocatechuate 3,4-dioxygenase, beta subunit: XC_0379.
  Formate <=> CO2. Formate + NAD+ <=> H+ + CO2 + NADH (R00519, EC 1.17.1.9). Catalysed by formate dehydrogenase major subunit: XC_1452.
  4-Hydroxybenzoate <=> 3,4-Dihydroxybenzoate. 4-Hydroxybenzoate + Oxygen + NADPH + H+ <=> 3,4-Dihydroxybenzoate + NADP+ + H2O (R01298, EC 1.14.13.2). Catalysed by p-hydroxybenzoate 3-monooxygenase: XC_0368.
  Formaldehyde <=> S-(Hydroxymethyl)glutathione. Glutathione + Formaldehyde <=> S-(Hydroxymethyl)glutathione (R06982, EC 4.4.1.22). Catalysed by S-(hydroxymethyl)glutathione synthase: XC_0776.
  S-(Hydroxymethyl)glutathione <=> S-Formylglutathione. S-(Hydroxymethyl)glutathione + NAD+ <=> S-Formylglutathione + NADH + H+ (R06983, EC 1.1.1.284). Catalysed by S-(hydroxymethyl)glutathione dehydrogenase / alcohol dehydrogenase: XC_0686, XC_0775.
  S-Formylglutathione <=> Formate. S-Formylglutathione + H2O <=> Formate + Glutathione (R00527, EC 3.1.2.12). Catalysed by S-formylglutathione hydrolase: XC_0777.
  3-Hydroxybenzaldehyde <=> 3-Hydroxybenzoate. 3-Hydroxybenzaldehyde + NAD+ + H2O <=> 3-Hydroxybenzoate + NADH + H+ (R07667, EC 1.2.1.28). Catalysed by benzaldehyde dehydrogenase (NAD): XC_0366.
  4-Hydroxybenzaldehyde <=> 4-Hydroxybenzoate. 4-Hydroxybenzaldehyde + NAD+ + H2O <=> 4-Hydroxybenzoate + NADH + H+ (R01293, EC 1.2.1.28). Catalysed by benzaldehyde dehydrogenase (NAD): XC_0366.
  D-Gluconic acid <=> 6-Phospho-D-gluconate. ATP + D-Gluconic acid <=> ADP + 6-Phospho-D-gluconate (R01737, EC 2.7.1.12). Catalysed by gluconokinase: XC_4170.
  D-Gluconic acid <=> 2-Keto-D-gluconic acid. D-Gluconic acid + NADP+ <=> 2-Keto-D-gluconic acid + NADPH + H+ (R01739, EC 1.1.1.215). Catalysed by glyoxylate/hydroxypyruvate/2-ketogluconate reductase: XC_1568.
  2-Dehydro-3-deoxy-D-gluconate <=> (4S)-4,6-Dihydroxy-2,5-dioxohexanoate. 2-Dehydro-3-deoxy-D-gluconate + NAD+ <=> (4S)-4,6-Dihydroxy-2,5-dioxohexanoate + NADH + H+ (R01542, EC 1.1.1.127). Catalysed by 2-dehydro-3-deoxy-D-gluconate 5-dehydrogenase: XC_0161.
  L-Aspartate 4-semialdehyde <=> (2S,4S)-4-Hydroxy-2,3,4,5-tetrahydrodipicolinate. L-Aspartate 4-semialdehyde + Pyruvate <=> (2S,4S)-4-Hydroxy-2,3,4,5-tetrahydrodipicolinate + H2O (R10147, EC 4.3.3.7). Catalysed by 4-hydroxy-tetrahydrodipicolinate synthase: XC_2493.
  3-Hydroxypimeloyl-CoA <=> 3-Oxopimeloyl-CoA. 3-Hydroxypimeloyl-CoA + NAD+ <=> 3-Oxopimeloyl-CoA + NADH + H+ (R05305, EC 1.1.1.35). Catalysed by 3-hydroxyacyl-CoA dehydrogenase / enoyl-CoA hydratase / 3-hydroxybutyryl-CoA epimerase: XC_2975; 3-hydroxyacyl-CoA dehydrogenase: XC_2205.
  3-Oxopimeloyl-CoA <=> Glutaryl-CoA. 3-Oxopimeloyl-CoA + CoA <=> Glutaryl-CoA + Acetyl-CoA (R05586, EC 2.3.1.16). Catalysed by acetyl-CoA acyltransferase: XC_2206.
  Xanthine <=> Urate. Xanthine + NAD+ + H2O <=> Urate + NADH + H+ (R02103, EC 1.17.1.4). Catalysed by xanthine dehydrogenase YagR molybdenum-binding subunit: XC_1387, XC_3158, XC_3780; xanthine dehydrogenase YagS FAD-binding subunit: XC_1386, XC_3157; xanthine dehydrogenase YagT iron-sulfur-binding subunit: XC_1385, XC_3156.
  5-Hydroxyisourate <=> 5-Hydroxy-2-oxo-4-ureido-2,5-dihydro-1H-imidazole-5-carboxylate. 5-Hydroxyisourate + H2O <=> 5-Hydroxy-2-oxo-4-ureido-2,5-dihydro-1H-imidazole-5-carboxylate (R06601, EC 3.5.2.17). Catalysed by 5-hydroxyisourate hydrolase: XC_0288.
  (S)-Allantoin <=> Allantoate. (S)-Allantoin + H2O <=> Allantoate (R02425, EC 3.5.2.5). Catalysed by allantoinase: XC_0292.
  Ammonia <=> L-Glutamine. ATP + L-Glutamate + Ammonia <=> ADP + Orthophosphate + L-Glutamine (R00253, EC 6.3.1.2). Catalysed by glutamine synthetase: XC_0194, XC_1768, XC_1770.
  Allantoate <=> (S)-Ureidoglycine. Allantoate + H2O <=> (S)-Ureidoglycine + Ammonia + CO2 (R02423, EC 3.5.3.9). Catalysed by allantoate deiminase: XC_0294.
  Urate <=> 5-Hydroxyisourate. Urate + NADH + H+ + Oxygen <=> 5-Hydroxyisourate + NAD+ + H2O (R09514, EC 1.14.13.113). Catalysed by FAD-dependent urate hydroxylase: XC_0289.
  Acrylic acid <=> Propenoyl-CoA. Acetyl-CoA + Acrylic acid <=> Acetate + Propenoyl-CoA (R05509, EC 2.8.3.12). Catalysed by glutaconate CoA-transferase, subunit A: XC_0376; glutaconate CoA-transferase, subunit B: XC_0377.
  Acrylic acid <=> Acrylamide. Acrylic acid + Ammonia <=> Acrylamide + H2O (R05551, EC 3.5.1.4). Catalysed by amidase: XC_3311.
  3'-Phosphoadenylyl sulfate <=> Adenylyl sulfate. 3'-Phosphoadenylyl sulfate + H2O <=> Adenylyl sulfate + Orthophosphate (R00508, EC 3.1.3.7). Catalysed by 3'(2'), 5'-bisphosphate nucleotidase: XC_1227.
  O-Succinyl-L-homoserine + Hydrogen sulfide <=> L-Homocysteine + Succinate (R01288, EC 2.5.1.48). Catalysed by cystathionine gamma-synthase: XC_1252.
  Thiosulfate <=> Sulfite. Thiosulfate + Cyanide ion <=> Sulfite + Thiocyanate (R01931, EC 2.8.1.1). Catalysed by thiosulfate/3-mercaptopyruvate sulfurtransferase: XC_2697.
  Parapyruvate <=> Pyruvate. Parapyruvate <=> 2 Pyruvate (R00008, EC 4.1.3.17). Catalysed by 4-hydroxy-4-methyl-2-oxoglutarate aldolase: XC_4119.
  D-Glucose 1-phosphate <=> UDP-glucose. UTP + D-Glucose 1-phosphate <=> Diphosphate + UDP-glucose (R00289, EC 2.7.7.9). Catalysed by UTP--glucose-1-phosphate uridylyltransferase: XC_1930.
  UDP-glucose <=> UDP-glucuronate. UDP-glucose + H2O + 2 NAD+ <=> UDP-glucuronate + 2 NADH + 2 H+ (R00286, EC 1.1.1.22). Catalysed by UDPglucose 6-dehydrogenase: XC_2733.
  4-Carboxy-4-hydroxy-2-oxoadipate <=> Pyruvate + Oxaloacetate. 4-Carboxy-4-hydroxy-2-oxoadipate <=> Oxaloacetate + Pyruvate (R00350, EC 4.1.3.17). Catalysed by 4-hydroxy-4-methyl-2-oxoglutarate aldolase: XC_4119.
  Ethanol <=> Acetaldehyde. Ethanol + NADP+ <=> Acetaldehyde + NADPH + H+ (R00746, EC 1.1.1.2). Catalysed by alcohol dehydrogenase (NADP+): XC_0029.
  Ethanol <=> Acetaldehyde. Ethanol + NAD+ <=> Acetaldehyde + NADH + H+ (R00754, EC 1.1.1.1). Catalysed by S-(hydroxymethyl)glutathione dehydrogenase / alcohol dehydrogenase: XC_0686, XC_0775.
  D-Fructose 1-phosphate <=> Glycerone phosphate. D-Fructose 1-phosphate <=> Glycerone phosphate + D-Glyceraldehyde (R02568, EC 4.1.2.13). Catalysed by fructose-bisphosphate aldolase, class I: XC_0979.
  D-Glucose 1-phosphate <=> alpha-D-Glucose. D-Glucose 1-phosphate + H2O <=> alpha-D-Glucose + Orthophosphate (R00947, EC 3.1.3.10). Catalysed by glucose-1-phosphatase: XC_0884.
  alpha-D-Glucose <=> beta-D-Glucose (R01602, EC 5.1.3.3). Catalysed by aldose 1-epimerase: XC_3050.
  D-Glucono-1,5-lactone <=> D-Gluconic acid. D-Glucono-1,5-lactone + H2O <=> D-Gluconic acid (R01519, EC 3.1.1.17). Catalysed by gluconolactonase: XC_0553, XC_4205.
  beta-D-Glucose <=> beta-D-Glucose 6-phosphate. ATP + beta-D-Glucose <=> ADP + beta-D-Glucose 6-phosphate (R01600, EC 2.7.1.2). Catalysed by glucokinase: XC_1166, XC_1223, XC_1976.
  alpha-D-Glucose <=> alpha-D-Glucose 6-phosphate. ATP + alpha-D-Glucose <=> ADP + alpha-D-Glucose 6-phosphate (R01786, EC 2.7.1.2). Catalysed by glucokinase: XC_1166, XC_1223, XC_1976.
  D-Glucose 1-phosphate <=> alpha-D-Glucose 6-phosphate (R00959, EC 5.4.2.2). Catalysed by phosphomannomutase / phosphoglucomutase: phosphoglucomutase (XC_3608), XC_3941.
  Butanoyl-CoA <=> Crotonoyl-CoA. Butanoyl-CoA + NAD+ <=> Crotonoyl-CoA + NADH + H+ (R01171, EC 1.3.1.44). Catalysed by enoyl-[acyl-carrier protein] reductase / trans-2-enoyl-CoA reductase (NAD+): XC_0119.
  Benzoyl phosphate <=> Benzoate. Benzoyl phosphate + H2O <=> Benzoate + Orthophosphate (R01421, EC 3.6.1.7). Catalysed by acylphosphatase: XC_3368.
  D-Glucuronate <=> D-Fructuronate (R01482, EC 5.3.1.12). Catalysed by glucuronate isomerase: XC_4209.
  Pyridoxamine <=> Pyridoxal. Pyridoxamine + H2O + Oxygen <=> Pyridoxal + Ammonia + Hydrogen peroxide (R01710, EC 1.4.3.5). Catalysed by pyridoxamine 5'-phosphate oxidase: XC_1267, XC_1270.
  Pyridoxine <=> Pyridoxal. Pyridoxine + Oxygen <=> Pyridoxal + Hydrogen peroxide (R01711, EC 1.4.3.5). Catalysed by pyridoxamine 5'-phosphate oxidase: XC_1267, XC_1270.
  L-Homoserine <=> O-Phospho-L-homoserine. ATP + L-Homoserine <=> ADP + O-Phospho-L-homoserine (R01771, EC 2.7.1.39). Catalysed by homoserine kinase: XC_2388.
  O-Phospho-L-homoserine <=> L-Threonine. O-Phospho-L-homoserine + H2O <=> L-Threonine + Orthophosphate (R01466, EC 4.2.3.1). Catalysed by threonine synthase: XC_2386.
  L-Threonine <=> Glycine. L-Threonine <=> Glycine + Acetaldehyde (R00751, EC 4.1.2.48). Catalysed by threonine aldolase: XC_0474.
  L-Homoserine <=> L-Aspartate 4-semialdehyde. L-Homoserine + NAD+ <=> L-Aspartate 4-semialdehyde + NADH + H+ (R01773, EC 1.1.1.3). Catalysed by homoserine dehydrogenase: XC_1253; bifunctional aspartokinase / homoserine dehydrogenase 1: XC_2389.
  L-Homoserine <=> L-Aspartate 4-semialdehyde. L-Homoserine + NADP+ <=> L-Aspartate 4-semialdehyde + NADPH + H+ (R01775, EC 1.1.1.3). Catalysed by homoserine dehydrogenase: XC_1253; bifunctional aspartokinase / homoserine dehydrogenase 1: XC_2389.
  L-Homoserine <=> O-Succinyl-L-homoserine. Succinyl-CoA + L-Homoserine <=> CoA + O-Succinyl-L-homoserine (R01777, EC 2.3.1.46). Catalysed by homoserine O-acetyltransferase/O-succinyltransferase: XC_1251, XC_1889.
  Pectin <=> Pectate. Pectin + n H2O <=> n Methanol + Pectate (R02362, EC 3.1.1.11). Catalysed by pectinesterase: XC_0125, XC_1850.
  Pectate <=> Digalacturonate. Pectate + H2O <=> Digalacturonate + Pectate (R02360, EC 3.2.1.15). Catalysed by polygalacturonase: XC_0705, XC_1849.
  Pectate <=> 4-(4-Deoxy-alpha-D-gluc-4-enuronosyl)-D-galacturonate. Pectate <=> 4-(4-Deoxy-alpha-D-gluc-4-enuronosyl)-D-galacturonate + Pectate (R02361, EC 4.2.2.2). Catalysed by pectate lyase: XC_1298, XC_3590, XC_3591.
  2,4-Diketo-3-deoxy-L-fuconate <=> (S)-Lactate. 2,4-Diketo-3-deoxy-L-fuconate + H2O <=> (S)-Lactate + Pyruvate (R10691, EC 3.7.1.26). Catalysed by 2,4-didehydro-3-deoxy-L-rhamnonate hydrolase: XC_4158.
  D-Mannonate <=> D-Fructuronate. D-Mannonate + NAD+ <=> D-Fructuronate + NADH + H+ (R02454, EC 1.1.1.57). Catalysed by fructuronate reductase: XC_4198.
  epsilon-Caprolactone <=> 6-Hydroxyhexanoic acid. epsilon-Caprolactone + H2O <=> 6-Hydroxyhexanoic acid (R03751, EC 3.1.1.17). Catalysed by gluconolactonase: XC_0553, XC_4205.
  N-Succinyl-LL-2,6-diaminoheptanedioate <=> LL-2,6-Diaminoheptanedioate. N-Succinyl-LL-2,6-diaminoheptanedioate + H2O <=> Succinate + LL-2,6-Diaminoheptanedioate (R02734, EC 3.5.1.18). Catalysed by succinyl-diaminopimelate desuccinylase: XC_2851.
  LL-2,6-Diaminoheptanedioate <=> meso-2,6-Diaminoheptanedioate (R02735, EC 5.1.1.7). Catalysed by diaminopimelate epimerase: XC_0662.
  meso-2,6-Diaminoheptanedioate <=> L-Lysine. meso-2,6-Diaminoheptanedioate <=> L-Lysine + CO2 (R00451, EC 4.1.1.20). Catalysed by diaminopimelate decarboxylase: XC_1103; bifunctional diaminopimelate decarboxylase / aspartate kinase: XC_1372.
  Vanillate <=> 3,4-Dihydroxybenzoate. Vanillate + Oxygen + NADH + H+ <=> 3,4-Dihydroxybenzoate + NAD+ + H2O + Formaldehyde (R05274, EC 1.14.13.82). Catalysed by vanillate monooxygenase: XC_0375; vanillate monooxygenase ferredoxin subunit: XC_0374.
  D-Fructose <=> D-Fructose 1-phosphate. Protein N(pi)-phospho-L-histidine + D-Fructose <=> Protein histidine + D-Fructose 1-phosphate (R03232, EC 2.7.1.202). Catalysed by fructose PTS system EIIBC or EIIC component: XC_1742.
  2-Carboxy-2,5-dihydro-5-oxofuran-2-acetate <=> 3-Carboxy-cis,cis-muconate (R03307, EC 5.5.1.2). Catalysed by 3-carboxy-cis,cis-muconate cycloisomerase: XC_0381.
  2-Carboxy-2,5-dihydro-5-oxofuran-2-acetate <=> 2-Oxo-2,3-dihydrofuran-5-acetate. 2-Carboxy-2,5-dihydro-5-oxofuran-2-acetate <=> 2-Oxo-2,3-dihydrofuran-5-acetate + CO2 (R03470, EC 4.1.1.44). Catalysed by 4-carboxymuconolactone decarboxylase: XC_0383.
  D-Allose 6-phosphate <=> D-Allulose 6-phosphate (R09030, EC 5.3.1.6). Catalysed by ribose 5-phosphate isomerase B: XC_0162.
  3-Hydroxy-3-(4-methylpent-3-en-1-yl)glutaryl-CoA <=> 7-Methyl-3-oxo-6-octenoyl-CoA. 3-Hydroxy-3-(4-methylpent-3-en-1-yl)glutaryl-CoA <=> 7-Methyl-3-oxo-6-octenoyl-CoA + Acetate (R08090, EC 4.1.3.4). Catalysed by hydroxymethylglutaryl-CoA lyase: XC_2357.
  7-Methyl-3-oxo-6-octenoyl-CoA <=> 5-Methylhex-4-enoyl-CoA + Acetyl-CoA. 7-Methyl-3-oxo-6-octenoyl-CoA + CoA <=> 5-Methylhex-4-enoyl-CoA + Acetyl-CoA (R08091, EC 2.3.1.16). Catalysed by acetyl-CoA acyltransferase: XC_2206.
  (2E)-5-Methylhexa-2,4-dienoyl-CoA <=> 3-Hydroxy-5-methylhex-4-enoyl-CoA. (2E)-5-Methylhexa-2,4-dienoyl-CoA + H2O <=> 3-Hydroxy-5-methylhex-4-enoyl-CoA (R08093, EC 4.2.1.17). Catalysed by 3-hydroxyacyl-CoA dehydrogenase / enoyl-CoA hydratase / 3-hydroxybutyryl-CoA epimerase: XC_2975.
  3-Hydroxy-5-methylhex-4-enoyl-CoA <=> 5-Methyl-3-oxo-4-hexenoyl-CoA. 3-Hydroxy-5-methylhex-4-enoyl-CoA + NAD+ <=> 5-Methyl-3-oxo-4-hexenoyl-CoA + NADH + H+ (R08094, EC 1.1.1.35). Catalysed by 3-hydroxyacyl-CoA dehydrogenase / enoyl-CoA hydratase / 3-hydroxybutyryl-CoA epimerase: XC_2975.
  5-Methyl-3-oxo-4-hexenoyl-CoA <=> 3-Methylcrotonyl-CoA. 5-Methyl-3-oxo-4-hexenoyl-CoA + CoA <=> 3-Methylcrotonyl-CoA + Acetyl-CoA (R08095, EC 2.3.1.16). Catalysed by acetyl-CoA acyltransferase: XC_2206.
  O-Phospho-L-serine <=> 3-Phosphonooxypyruvate. O-Phospho-L-serine + 2-Oxoglutarate <=> 3-Phosphonooxypyruvate + L-Glutamate (R04173, EC 2.6.1.52). Catalysed by phosphoserine aminotransferase: XC_2645.
  2,3,4,5-Tetrahydrodipicolinate <=> (2S,4S)-4-Hydroxy-2,3,4,5-tetrahydrodipicolinate. 2,3,4,5-Tetrahydrodipicolinate + NAD+ + H2O <=> (2S,4S)-4-Hydroxy-2,3,4,5-tetrahydrodipicolinate + NADH + H+ (R04198, EC 1.17.1.8). Catalysed by 4-hydroxy-tetrahydrodipicolinate reductase: XC_2349.
  2,3,4,5-Tetrahydrodipicolinate <=> (2S,4S)-4-Hydroxy-2,3,4,5-tetrahydrodipicolinate. 2,3,4,5-Tetrahydrodipicolinate + NADP+ + H2O <=> (2S,4S)-4-Hydroxy-2,3,4,5-tetrahydrodipicolinate + NADPH + H+ (R04199, EC 1.17.1.8). Catalysed by 4-hydroxy-tetrahydrodipicolinate reductase: XC_2349.
  Protoanemonin <=> cis-Acetylacrylate. Protoanemonin + H2O <=> cis-Acetylacrylate (R05510, EC 3.1.1.45). Catalysed by carboxymethylenebutenolidase: XC_0539, XC_0540, XC_1552.
  2,3,4,5-Tetrahydrodipicolinate <=> N-Succinyl-2-L-amino-6-oxoheptanedioate. Succinyl-CoA + 2,3,4,5-Tetrahydrodipicolinate + H2O <=> CoA + N-Succinyl-2-L-amino-6-oxoheptanedioate (R04365, EC 2.3.1.117). Catalysed by 2,3,4,5-tetrahydropyridine-2,6-dicarboxylate N-succinyltransferase: XC_2854.
  N-Succinyl-LL-2,6-diaminoheptanedioate <=> N-Succinyl-2-L-amino-6-oxoheptanedioate. N-Succinyl-LL-2,6-diaminoheptanedioate + 2-Oxoglutarate <=> N-Succinyl-2-L-amino-6-oxoheptanedioate + L-Glutamate (R04475, EC 2.6.1.17). Catalysed by acetylornithine/N-succinyldiaminopimelate aminotransferase: XC_0882.
  4-Carboxy-4-hydroxy-2-oxoadipate <=> (1E,3E)-4-Hydroxybuta-1,3-diene-1,2,4-tricarboxylate. 4-Carboxy-4-hydroxy-2-oxoadipate <=> (1E)-4-Oxobut-1-ene-1,2,4-tricarboxylate + H2O (R04478, EC 4.2.1.83). Catalysed by 4-oxalmesaconate hydratase: XC_4121.
  (1E,3E)-4-Hydroxybuta-1,3-diene-1,2,4-tricarboxylate <=> (1E)-4-Oxobut-1-ene-1,2,4-tricarboxylate. (1E)-4-Oxobut-1-ene-1,2,4-tricarboxylate <=> (1E,3E)-4-Hydroxybuta-1,3-diene-1,2,4-tricarboxylate (R07839, EC 5.3.2.8). Catalysed by 4-oxalomesaconate tautomerase: XC_4120.
  cis-4-Carboxymethylenebut-2-en-4-olide <=> 2-Maleylacetate. cis-4-Carboxymethylenebut-2-en-4-olide + H2O <=> 2-Maleylacetate (R03893, EC 3.1.1.45). Catalysed by carboxymethylenebutenolidase: XC_0539, XC_0540, XC_1552.
  Chloroacetaldehyde <=> Chloroacetic acid. Chloroacetaldehyde + NAD+ + H2O <=> Chloroacetic acid + NADH + H+ (R05286, EC 1.2.1.3). Catalysed by aldehyde dehydrogenase (NAD+): XC_3421.
  trans-3-Chloro-2-propene-1-ol <=> trans-3-Chloroallyl aldehyde. trans-3-Chloro-2-propene-1-ol + NAD+ <=> trans-3-Chloroallyl aldehyde + NADH + H+ (R05233, EC 1.1.1.1). Catalysed by S-(hydroxymethyl)glutathione dehydrogenase / alcohol dehydrogenase: XC_0686, XC_0775.
  trans-3-Chloroallyl aldehyde <=> trans-3-Chloroacrylic acid. trans-3-Chloroallyl aldehyde + H2O <=> trans-3-Chloroacrylic acid + 2 H+ (R05237, EC 1.2.1.3). Catalysed by aldehyde dehydrogenase (NAD+): XC_3421.
  cis-3-Chloro-2-propene-1-ol <=> cis-3-Chloroallyl aldehyde. cis-3-Chloro-2-propene-1-ol + NAD+ <=> cis-3-Chloroallyl aldehyde + NADH + H+ (R05234, EC 1.1.1.1). Catalysed by S-(hydroxymethyl)glutathione dehydrogenase / alcohol dehydrogenase: XC_0686, XC_0775.
  cis-3-Chloroallyl aldehyde <=> cis-3-Chloroacrylic acid. cis-3-Chloroallyl aldehyde + H2O <=> cis-3-Chloroacrylic acid + 2 H+ (R05238, EC 1.2.1.3). Catalysed by aldehyde dehydrogenase (NAD+): XC_3421.
  Benzoylacetyl-CoA <=> Benzoyl-CoA. Benzoylacetyl-CoA + CoA <=> Benzoyl-CoA + Acetyl-CoA (R05506, EC 2.3.1.16). Catalysed by acetyl-CoA acyltransferase: XC_2206.
  Phenylpropanoate <=> cis-3-(Carboxy-ethyl)-3,5-cyclo-hexadiene-1,2-diol. Phenylpropanoate + Oxygen + NADH + H+ <=> cis-3-(Carboxy-ethyl)-3,5-cyclo-hexadiene-1,2-diol + NAD+ (R06782, EC 1.14.12.19). Catalysed by 3-phenylpropionate/trans-cinnamate dioxygenase ferredoxin component: XC_1342.
  cis-2-Chloro-4-carboxymethylenebut-2-en-1,4-olide <=> 2-Chloromaleylacetate. cis-2-Chloro-4-carboxymethylenebut-2-en-1,4-olide + H2O <=> 2-Chloromaleylacetate (R05511, EC 3.1.1.45). Catalysed by carboxymethylenebutenolidase: XC_0539, XC_0540, XC_1552.
  trans-4-Carboxymethylenebut-2-en-4-olide <=> 2-Maleylacetate. trans-4-Carboxymethylenebut-2-en-4-olide + H2O <=> 2-Maleylacetate (R06838, EC 3.1.1.45). Catalysed by carboxymethylenebutenolidase: XC_0539, XC_0540, XC_1552.
  D-Mannonate <=> 2-Dehydro-3-deoxy-D-gluconate. D-Mannonate <=> 2-Dehydro-3-deoxy-D-gluconate + H2O (R05606, EC 4.2.1.8). Catalysed by mannonate dehydratase: XC_4195.
  2,5-Dichloro-carboxymethylenebut-2-en-4-olide <=> 2,5-Dichloro-4-oxohex-2-enedioate. 2,5-Dichloro-carboxymethylenebut-2-en-4-olide + H2O <=> 2,5-Dichloro-4-oxohex-2-enedioate (R06835, EC 3.1.1.45). Catalysed by carboxymethylenebutenolidase: XC_0539, XC_0540, XC_1552.
  1-Hydroxymethylnaphthalene <=> 1-Naphthaldehyde. 1-Hydroxymethylnaphthalene + NAD+ <=> 1-Naphthaldehyde + NADH + H+ (R06917, EC 1.1.1.1). Catalysed by S-(hydroxymethyl)glutathione dehydrogenase / alcohol dehydrogenase: XC_0686, XC_0775.
  (2-Naphthyl)methanol <=> 2-Naphthaldehyde. (2-Naphthyl)methanol + NAD+ <=> 2-Naphthaldehyde + NADH + H+ (R06927, EC 1.1.1.1). Catalysed by S-(hydroxymethyl)glutathione dehydrogenase / alcohol dehydrogenase: XC_0686, XC_0775.
  2-Phenylacetamide <=> Phenylacetic acid. 2-Phenylacetamide + H2O <=> Phenylacetic acid + Ammonia (R02540, EC 3.5.1.4). Catalysed by amidase: XC_3311.
  Benzamide <=> Benzoate. Benzamide + H2O <=> Benzoate + Ammonia (R05590, EC 3.5.1.4). Catalysed by amidase: XC_3311.
  Trinitrotoluene <=> 4-Hydroxylamino-2,6-dinitrotoluene. Trinitrotoluene + 2 NADPH + 2 H+ <=> 4-Hydroxylamino-2,6-dinitrotoluene + 2 NADP+ + H2O (R08014, EC 1.-.-.-). Catalysed by N-ethylmaleimide reductase: XC_2924.
  Trinitrotoluene <=> 4-Hydroxylamino-2,6-dinitrotoluene. Trinitrotoluene + 2 NADH + 2 H+ <=> 4-Hydroxylamino-2,6-dinitrotoluene + 2 NAD+ + H2O (R08017, EC 1.-.-.-). Catalysed by N-ethylmaleimide reductase: XC_2924.
  Trinitrotoluene <=> 2-Hydroxylamino-4,6-dinitrotoluene. Trinitrotoluene + 2 NADH + 2 H+ <=> 2-Hydroxylamino-4,6-dinitrotoluene + 2 NAD+ + H2O (R08042, EC 1.-.-.-). Catalysed by N-ethylmaleimide reductase: XC_2924.
  Links (R)-(+)-Citronellal and Citronellate. (R)-(+)-Citronellal + NAD+ + H2O <=> Citronellate + NADH + H+ (R08087, EC 1.2.1.-). Catalysed by citronellol/citronellal dehydrogenase: XC_0879.
  Links (S)-(-)-Citronellal and Citronellate. (S)-(-)-Citronellal + NAD+ + H2O <=> Citronellate + NADH + H+ (R08096, EC 1.2.1.-). Catalysed by citronellol/citronellal dehydrogenase: XC_0879.
  5-Fluoromuconolactone <=> 2-Maleylacetate. 5-Fluoromuconolactone + H2O <=> 2-Maleylacetate + Hydrofluoric acid (R08120, EC 3.1.1.45). Catalysed by carboxymethylenebutenolidase: XC_0539, XC_0540, XC_1552.
  4-Fluoromuconolactone <=> 2-Maleylacetate. 4-Fluoromuconolactone + H2O <=> 2-Maleylacetate + Hydrofluoric acid (R08121, EC 3.1.1.45). Catalysed by carboxymethylenebutenolidase: XC_0539, XC_0540, XC_1552.
  L-Fucose <=> L-Fucono-1,5-lactone. L-Fucose + NAD+ <=> L-Fucono-1,5-lactone + NADH + H+ (R08926, EC 1.1.1.122). Catalysed by D-threo-aldose 1-dehydrogenase: XC_0150, XC_4155.
  L-Fucono-1,5-lactone <=> L-Fuconate. L-Fucono-1,5-lactone + H2O <=> L-Fuconate (R10689, EC 3.1.1.120). Catalysed by L-fucono-1,5-lactonase: XC_4156.
  L-Fuconate <=> 2-Dehydro-3-deoxy-L-fuconate. L-Fuconate <=> 2-Dehydro-3-deoxy-L-fuconate + H2O (R03688, EC 4.2.1.68). Catalysed by L-fuconate dehydratase: XC_4159.
  2-Dehydro-3-deoxy-L-fuconate <=> 2,4-Diketo-3-deoxy-L-fuconate. 2-Dehydro-3-deoxy-L-fuconate + NAD+ <=> 2,4-Diketo-3-deoxy-L-fuconate + NADH + H+ (R10690, EC 1.1.1.434). Catalysed by 2-dehydro-3-deoxy-L-fuconate 4-dehydrogenase: XC_4157.
  2,3,5-Trichlorodienelactone <=> 2,3,5-Trichloromaleylacetate. 2,3,5-Trichlorodienelactone + H2O <=> 2,3,5-Trichloromaleylacetate (R09136, EC 3.1.1.45). Catalysed by carboxymethylenebutenolidase: XC_0539, XC_0540, XC_1552.
  3-Chloro-2-methyldienelactone <=> 3-Chloro-2-methylmaleylacetate. 3-Chloro-2-methyldienelactone + H2O <=> 3-Chloro-2-methylmaleylacetate (R09220, EC 3.1.1.45). Catalysed by carboxymethylenebutenolidase: XC_0539, XC_0540, XC_1552.
  2-Chloro-5-methyl-cis-dienelactone <=> 2-Chloro-5-methylmaleylacetate. 2-Chloro-5-methyl-cis-dienelactone + H2O <=> 2-Chloro-5-methylmaleylacetate (R09222, EC 3.1.1.45). Catalysed by carboxymethylenebutenolidase: XC_0539, XC_0540, XC_1552.
  Links beta-Citronellol and (R)-(+)-Citronellal. beta-Citronellol + NAD+ <=> (R)-(+)-Citronellal + NADH + H+ (R10125, EC 1.1.1.-). Catalysed by citronellol/citronellal dehydrogenase: XC_0879.
  Links (-)-Citronellol and (S)-(-)-Citronellal. (-)-Citronellol + NAD+ <=> (S)-(-)-Citronellal + NADH + H+ (R10126, EC 1.1.1.-). Catalysed by citronellol/citronellal dehydrogenase: XC_0879.
  Methanesulfonic acid <=> Sulfite. Methanesulfonic acid + Reduced FMN + Oxygen <=> FMN + Sulfite + H2O + Formaldehyde (R10206, EC 1.14.14.34, 1.14.14.5). Catalysed by FMN reductase: XC_0328.
  Oxamate <=> Ammonia + Oxalate. Oxamate + H2O <=> Oxalate + Ammonia (R11617, EC 3.5.1.126). Catalysed by oxamate amidohydrolase: XC_0301.
  3,24-Dioxocholest-4-en-26-oyl-CoA <=> 3-Oxochol-4-en-24-oyl-CoA. 3,24-Dioxocholest-4-en-26-oyl-CoA + CoA <=> 3-Oxochol-4-en-24-oyl-CoA + Propanoyl-CoA (R13467, EC 2.3.1.16). Catalysed by acetyl-CoA acyltransferase: XC_2206.
  3,22-Dioxochol-4-en-24-oyl-CoA <=> 3-Oxopregnene-20-carboxyl-CoA. 3,22-Dioxochol-4-en-24-oyl-CoA + CoA <=> 3-Oxopregnene-20-carboxyl-CoA + Acetyl-CoA (R13471, EC 2.3.1.16). Catalysed by acetyl-CoA acyltransferase: XC_2206.
  3-[(3aS,4S,5R,7aS)-5-Hydroxy-7a-methyl-1-oxooctahydro-1H-inden-4-yl]-3-oxopropanoyl-CoA <=> (3aS,4S,5R,7aS)-5-Hydroxy-7a-methyl-1-oxooctahydro-1H-indene-4-carboxyl-CoA + Acetyl-CoA. 3-[(3aS,4S,5R,7aS)-5-Hydroxy-7a-methyl-1-oxooctahydro-1H-inden-4-yl]-3-oxopropanoyl-CoA + CoA <=> (3aS,4S,5R,7aS)-5-Hydroxy-7a-methyl-1-oxooctahydro-1H-indene-4-carboxyl-CoA + Acetyl-CoA (R13479, EC 2.3.1.16). Catalysed by acetyl-CoA acyltransferase: XC_2206.
  9-Carboxy-6-methyl-3,7-dioxononanoyl-CoA <=> 7-Carboxy-4-methyl-5-oxoheptanoyl-CoA. 9-Carboxy-6-methyl-3,7-dioxononanoyl-CoA + CoA <=> 7-Carboxy-4-methyl-5-oxoheptanoyl-CoA + Acetyl-CoA (R13483, EC 2.3.1.16). Catalysed by acetyl-CoA acyltransferase: XC_2206.

Other genes on the map
  XC_0160: 5-keto-4-deoxyuronate isomerase [K01815; EC 5.3.1.17]
  XC_3420: p-hydroxycinnamoyl CoA hydratase/lyase [K18383; EC 4.1.2.61]

Modules complete in this genome
  Pentose phosphate pathway (Pentose phosphate cycle) (M00004)
  Pentose phosphate pathway, oxidative phase, glucose-6P => ribulose-5P (M00006)
  Pentose phosphate pathway, non-oxidative phase, fructose-6P => ribose-5P (M00007)
  Entner-Doudoroff pathway, glucose-6P => glyceraldehyde-3P + pyruvate (M00008)
  Assimilatory sulfate reduction, sulfate => H2S (M00176)
  Assimilatory nitrate reduction, nitrate => ammonia (M00531)
  CAM (Crassulacean acid metabolism), dark (M00168)
  Methylcitrate cycle (M00982)
